results_no_weight_file (opencobra/cobratoolbox): genome-scale metabolic model of Escherichia coli str. K-12 substr. MG1655
File results_no_weight_file.mat in the GitHub repository opencobra/cobratoolbox.

The model has 2159 reactions, 1458 metabolites and 1131 genes. Metabolites by compartment: cytosol 786, periplasm 392, extracellular space 280.

Subsystems (reactions, genes):
- Transport, Inner Membrane: 289, 219
- Exchange and demand reactions: 285, 0
- Transport, Outer Membrane Porin: 233, 4
- Glycerophospholipid Metabolism: 205, 19
- Alternate Carbon Metabolism: 165, 153
- Cell Envelope Biosynthesis: 129, 49
- Cofactor and Prosthetic Group Biosynthesis: 127, 112
- Nucleotide Salvage Pathway: 126, 66
- Inorganic Ion Transport and Metabolism: 97, 67
- Lipopolysaccharide Biosynthesis / Recycling: 58, 41
- Membrane Lipid Metabolism: 42, 15
- Oxidative Phosphorylation: 39, 83
- Murein Recycling: 38, 28
- Transport, Outer Membrane: 35, 20
- Arginine and Proline Metabolism: 33, 35
- Purine and Pyrimidine Biosynthesis: 24, 22
- Glycolysis/Gluconeogenesis: 22, 32
- Tyrosine, Tryptophan, and Phenylalanine Metabolism: 21, 23
- Threonine and Lysine Metabolism: 18, 19
- Valine, Leucine, and Isoleucine Metabolism: 15, 16
- Murein Biosynthesis: 15, 9
- Methionine Metabolism: 14, 14
- Nitrogen Metabolism: 13, 16
- Citric Acid Cycle: 13, 22
- Glycine and Serine Metabolism: 12, 14
- Cysteine Metabolism: 11, 22
- Alanine and Aspartate Metabolism: 10, 11
- Histidine Metabolism: 10, 9
- Pentose Phosphate Pathway: 10, 13
- Unassigned: 9, 16
- Methylglyoxal Metabolism: 8, 8
- Pyruvate Metabolism: 8, 19
- Anaplerotic Reactions: 8, 10
- Folate Metabolism: 6, 8
- Glutamate Metabolism: 4, 7
- Glyoxylate Metabolism: 4, 4
- Glutamate metabolism: 2, 4
- Reactions with no subsystem: 1, 0

Biomass reaction E. coli biomass objective function (iAF1260) - core - with 59.81 GAM estimate: 0.000223 10-Formyltetrahydrofolate [cytosol] + 0.000223 2-Octaprenyl-6-hydroxyphenol [cytosol] + 0.5137 L-Alanine [cytosol] + 0.000223 S-Adenosyl-L-methionine [cytosol] + 0.2958 L-Arginine [cytosol] + 0.2411 L-Asparagine [cytosol] + 0.2411 L-Aspartate [cytosol] + 59.984 ATP [cytosol] + 0.004737 Calcium [cytosol] + 0.004737 Chloride [cytosol] + 0.000576 Coenzyme A [cytosol] + 0.003158 Co2+ [cytosol] + 0.1335 CTP [cytosol] + 0.003158 Cu2+ [cytosol] + 0.09158 L-Cysteine [cytosol] + 0.02617 dATP [cytosol] + 0.02702 dCTP [cytosol] + 0.02702 dGTP [cytosol] + 0.02617 dTTP [cytosol] + 0.000223 Flavin adenine dinucleotide oxidized [cytosol] + 0.007106 Fe2+ [cytosol] + 0.007106 Fe3+ [cytosol] + 0.2632 L-Glutamine [cytosol] + 0.2632 L-Glutamate [cytosol] + 0.6126 Glycine [cytosol] + 0.2151 GTP [cytosol] + 54.462 H2O [cytosol] + 0.09474 L-Histidine [cytosol] + 0.2905 L-Isoleucine [cytosol] + 0.1776 potassium [cytosol] + 0.01945 KDO(2)-lipid IV(A) [extracellular space] + 0.4505 L-Leucine [cytosol] + 0.3432 L-Lysine [cytosol] + 0.1537 L-Methionine [cytosol] + 0.007895 magnesium [cytosol] + 0.000223 5,10-Methylenetetrahydrofolate [cytosol] + 0.003158 Mn2+ [cytosol] + 0.003158 Molybdate [cytosol] + 0.01389 two disacharide linked murein units, pentapeptide crosslinked tetrapeptide (A2pm->D-ala) (middle of chain) [periplasm] + 0.001831 Nicotinamide adenine dinucleotide [cytosol] + 0.000447 Nicotinamide adenine dinucleotide phosphate [cytosol] + 0.011843 Ammonium [cytosol] + 0.02233 phosphatidylethanolamine (dihexadecanoyl, n-C16:0) [cytosol] + 0.04148 phosphatidylethanolamine (dihexadecanoyl, n-C16:0) [periplasm] + 0.02632 phosphatidylethanolamine (dihexadec-9enoyl, n-C16:1) [cytosol] + 0.04889 phosphatidylethanolamine (dihexadec-9enoyl, n-C16:1) [periplasm] + 0.1759 L-Phenylalanine [cytosol] + 0.000223 Protoheme [cytosol] + 0.2211 L-Proline [cytosol] + 0.000223 Pyridoxal 5'-phosphate [cytosol] + 0.000223 Riboflavin [cytosol] + 0.2158 L-Serine [cytosol] + 0.000223 Siroheme [cytosol] + 0.003948 Sulfate [cytosol] + 0.000223 5,6,7,8-Tetrahydrofolate [cytosol] + 0.000223 Thiamine diphosphate [cytosol] + 0.2537 L-Threonine [cytosol] + 0.05684 L-Tryptophan [cytosol] + 0.1379 L-Tyrosine [cytosol] + 5.5e-05 Undecaprenyl diphosphate [cytosol] + 0.1441 UTP [cytosol] + 0.4232 L-Valine [cytosol] + 0.003158 Zinc [cytosol] => 59.81 ADP [cytosol] + 59.81 H+ [cytosol] + 59.806 Phosphate [cytosol] + 0.7739 Diphosphate [cytosol]